Pathway: Nucleotide metabolism - Rickettsia rickettsii Arizona
KEGG pathway rra01232
Organism: Rickettsia rickettsii Arizona (Prokaryotes > Bacteria > Alphaproteobacteria > Rickettsia)
Derived from the reference map by orthology, which does not show that the pathway is active here.
Class: Pathway map

Deoxyribonucleotide biosynthesis, ADP/GDP/CDP/UDP => dATP/dGTP/dCTP/dUTP (module M00053, complete in this genome)
1. ADP => dADP. dADP + Thioredoxin disulfide + H2O <=> Thioredoxin + ADP (R02017, EC 1.17.4.1). Catalysed by ribonucleoside-diphosphate reductase alpha chain: RPO_03675; ribonucleoside-diphosphate reductase beta chain: nrdF (RPO_03685).
2. dADP <=> dATP. ATP + dADP <=> ADP + dATP (R01137, EC 2.7.4.6). Catalysed by nucleoside-diphosphate kinase: ndk (RPO_00500).
3. New starting compound: GDP => dGDP. dGDP + Thioredoxin disulfide + H2O <=> GDP + Thioredoxin (R02019, EC 1.17.4.1). Catalysed by ribonucleoside-diphosphate reductase alpha chain: RPO_03675; ribonucleoside-diphosphate reductase beta chain: nrdF.
4. dGDP <=> dGTP. ATP + dGDP <=> ADP + dGTP (R01857, EC 2.7.4.6). Catalysed by nucleoside-diphosphate kinase: ndk.
5. New starting compound: CDP => dCDP. dCDP + Thioredoxin disulfide + H2O <=> Thioredoxin + CDP (R02024, EC 1.17.4.1). Catalysed by ribonucleoside-diphosphate reductase alpha chain: RPO_03675; ribonucleoside-diphosphate reductase beta chain: nrdF.
6. dCDP <=> dCTP. ATP + dCDP <=> ADP + dCTP (R02326, EC 2.7.4.6). Catalysed by nucleoside-diphosphate kinase: ndk.
7. New starting compound: UDP <=> dUDP. dUDP + Thioredoxin disulfide + H2O <=> Thioredoxin + UDP (R02018, EC 1.17.4.1). Catalysed by ribonucleoside-diphosphate reductase alpha chain: RPO_03675; ribonucleoside-diphosphate reductase beta chain: nrdF.
8. dUDP <=> dUTP. ATP + dUDP <=> ADP + dUTP (R02331, EC 2.7.4.6). Catalysed by nucleoside-diphosphate kinase: ndk.

Pyrimidine deoxyribonucleotide biosynthesis, UDP => dTTP (module M00938, complete in this genome)
1. UDP <=> dUDP. Reaction R02018 (RPO_03675, nrdF), as in step 7 of module M00053.
2. dUDP <=> dUTP. Reaction R02331 (ndk), as in step 8 of module M00053.
3. dUTP => dUMP. dUTP + H2O <=> dUMP + Diphosphate (R02100, EC 3.6.1.23). Catalysed by dUTP diphosphatase: dut (RPO_03085).
4. dUMP => dTMP. 5,10-Methylenetetrahydrofolate + dUMP + NADPH + H+ <=> Tetrahydrofolate + dTMP + NADP+ (R06613, EC 2.1.1.148). Catalysed by thymidylate synthase (FAD): thyX (RPO_02290).
5. dTMP => dTDP. ATP + dTMP <=> ADP + dTDP (R02094, EC 2.7.4.9). Catalysed by dTMP kinase: tmk (RPO_05865).
6. dTDP <=> dTTP. ATP + dTDP <=> ADP + dTTP (R02093, EC 2.7.4.6). Catalysed by nucleoside-diphosphate kinase: ndk.

Pyrimidine ribonucleotide biosynthesis, UMP => UDP/UTP,CDP/CTP (module M00052, complete in this genome)
1. UMP <=> UDP. ATP + UMP <=> ADP + UDP (R00158, EC 2.7.4.22). Catalysed by uridylate kinase: pyrH (RPO_01120).
2. UDP <=> UTP. ATP + UDP <=> ADP + UTP (R00156, EC 2.7.4.6). Catalysed by nucleoside-diphosphate kinase: ndk.
3. UTP => CTP. ATP + UTP + Ammonia <=> ADP + Orthophosphate + CTP (R00571, EC 6.3.4.2). Catalysed by CTP synthase: pyrG (RPO_02960). Alternatively: ATP + UTP + L-Glutamine + H2O <=> ADP + Orthophosphate + CTP + L-Glutamate (R00573, EC 6.3.4.2). Catalysed by CTP synthase: pyrG.
4. CTP <=> CDP. ATP + CDP <=> ADP + CTP (R00570, EC 2.7.4.6). Catalysed by nucleoside-diphosphate kinase: ndk.

Adenine ribonucleotide biosynthesis, IMP => ADP,ATP (module M00049, partly present)
1. IMP => N6-(1,2-Dicarboxyethyl)-AMP. Reaction R01135. No gene is listed for this step.
2. N6-(1,2-Dicarboxyethyl)-AMP => AMP. Reaction R01083. No gene is listed for this step.
3. AMP <=> ADP. ATP + AMP <=> 2 ADP (R00127, EC 2.7.4.3). Catalysed by adenylate kinase: adk (RPO_05515).
4. ADP <=> ATP. ATP + NDP <=> ADP + Nucleoside triphosphate (R00331, EC 2.7.4.6). Catalysed by nucleoside-diphosphate kinase: ndk.

Guanine ribonucleotide biosynthesis, IMP => GDP,GTP (module M00050, partly present)
1. IMP => Xanthosine 5'-phosphate. Reaction R01130. No gene is listed for this step.
2. Xanthosine 5'-phosphate => GMP. Reaction R01230 or R01231. No gene is listed for this step.
3. GMP <=> GDP. ATP + GMP <=> ADP + GDP (R00332, EC 2.7.4.8). Catalysed by guanylate kinase: gmk (RPO_06585).
4. GDP <=> GTP. ATP + GDP <=> ADP + GTP (R00330, EC 2.7.4.6). Catalysed by nucleoside-diphosphate kinase: ndk.

Further reactions
Adenosine => Inosine. Adenosine + H2O <=> Inosine + Ammonia (R01560, EC 3.5.4.4). Catalysed by purine-nucleoside/S-methyl-5'-thioadenosine phosphorylase / adenosine deaminase: RPO_03785.
Inosine <=> Hypoxanthine. Inosine + Orthophosphate <=> Hypoxanthine + alpha-D-Ribose 1-phosphate (R01863, EC 2.4.2.1). Catalysed by purine-nucleoside/S-methyl-5'-thioadenosine phosphorylase / adenosine deaminase: RPO_03785.
Guanosine <=> Guanine. Guanosine + Orthophosphate <=> Guanine + alpha-D-Ribose 1-phosphate (R02147, EC 2.4.2.1). Catalysed by purine-nucleoside/S-methyl-5'-thioadenosine phosphorylase / adenosine deaminase: RPO_03785.
dGTP => Deoxyguanosine. dGTP + H2O <=> Deoxyguanosine + Triphosphate (R01856, EC 3.1.5.1). Catalysed by dGTPase: RPO_00555.
dGMP <=> dGDP. ATP + dGMP <=> ADP + dGDP (R02090, EC 2.7.4.8). Catalysed by guanylate kinase: gmk.
CMP <=> CDP. ATP + CMP <=> ADP + CDP (R00512, EC 2.7.4.25). Catalysed by CMP/dCMP kinase: cmk (RPO_04200).
dUMP => dUDP. ATP + dUMP <=> ADP + dUDP (R02098, EC 2.7.4.9). Catalysed by dTMP kinase: tmk.
dCMP <=> dCDP. ATP + dCMP <=> ADP + dCDP (R01665, EC 2.7.4.25). Catalysed by CMP/dCMP kinase: cmk.
dCTP => dUTP. dCTP + H2O <=> dUTP + Ammonia (R02325, EC 3.5.4.13). Catalysed by dCTP deaminase: dcd (RPO_00590).
dTTP => dTMP. dTTP + H2O <=> dTMP + Diphosphate (R11323, EC 3.6.1.-). Catalysed by nucleoside triphosphate pyrophosphatase: RPO_06990.
Adenosine <=> Adenine. Adenosine + Orthophosphate <=> Adenine + alpha-D-Ribose 1-phosphate (R01561, EC 2.4.2.1). Catalysed by purine-nucleoside/S-methyl-5'-thioadenosine phosphorylase / adenosine deaminase: RPO_03785.
UTP => UMP. UTP + H2O <=> UMP + Diphosphate (R00662, EC 3.6.1.-). Catalysed by nucleoside triphosphate pyrophosphatase: RPO_06990.
CTP => CMP. CTP + H2O <=> CMP + Diphosphate (R00515, EC 3.6.1.-). Catalysed by nucleoside triphosphate pyrophosphatase: RPO_06990.
dIDP <=> dITP. ATP + dIDP <=> ADP + dITP (R03530, EC 2.7.4.6). Catalysed by nucleoside-diphosphate kinase: ndk.
IDP <=> ITP. ATP + IDP <=> ADP + ITP (R00722, EC 2.7.4.6). Catalysed by nucleoside-diphosphate kinase: ndk.
dAMP <=> dADP. ATP + dAMP <=> ADP + dADP (R01547, EC 2.7.4.3). Catalysed by adenylate kinase: adk.

Modules complete in this genome
Pyrimidine ribonucleotide biosynthesis, UMP => UDP/UTP,CDP/CTP (M00052)
Deoxyribonucleotide biosynthesis, ADP/GDP/CDP/UDP => dATP/dGTP/dCTP/dUTP (M00053)
Pyrimidine deoxyribonucleotide biosynthesis, UDP => dTTP (M00938)
